AGORA2 Streptococcus oralis ATCC 35037: Purine synthesis
Organism: Streptococcus oralis ATCC 35037
11 reactions and 11 genes.

1. adenylsuccinate lyase, EC 4.3.2.2
   N6-(1,2-Dicarboxyethyl)-AMP <-> AMP + Fumarate  (cytosol)
   Genes: (purB or HMPREF8579_RS10635) or (HMPREF8579_RS10635 or purB)

2. adenylosuccinate lyase, EC 4.3.2.2
   (S)-2-[5-Amino-1-(5-phospho-D-ribosyl)imidazole-4-carboxamido]succinate <-> 5-Amino-1-(5-Phospho-D-ribosyl)imidazole-4-carboxamide + Fumarate  (cytosol)
   Genes: (HMPREF8579_RS10635 or purB) or (HMPREF8579_RS10635 or purB)

3. Phosphoribosylaminoimidazolecarboxamide Formyltransferase, EC 2.1.2.3
   10-Formyltetrahydrofolate + 5-Amino-1-(5-Phospho-D-ribosyl)imidazole-4-carboxamide <-> 5-Formamido-1-(5-phospho-D-ribosyl)imidazole-4-carboxamide + 5,6,7,8-Tetrahydrofolate  (cytosol)
   Genes: 655813.4.734_12.peg

4. IMP Cyclohydrolase, EC 2.1.2.3, 3.5.4.10
   H2O + IMP <-> 5-Formamido-1-(5-phospho-D-ribosyl)imidazole-4-carboxamide  (cytosol)
   Genes: 655813.4.734_12.peg

5. Glutamine Phosphoribosyldiphosphate Amidotransferase, EC 2.4.2.14
   L-glutamine + H2O + 5-Phospho-alpha-D-ribose 1-diphosphate -> L-glutamate + Diphosphate + 5-Phospho-beta-D-ribosylamine  (cytosol)
   Genes: 655813.4.731.peg

6. phosphoribosylglycinamide synthetase, EC 6.3.4.13
   ATP + Glycine + 5-Phospho-beta-D-ribosylamine -> ADP + N1-(5-Phospho-D-ribosyl)glycinamide + H+ + phosphate  (cytosol)
   Genes: 655813.4.735.peg

7. phosphoribosylglycinamide formyltransferase, irreversible, EC 2.1.2.2
   10-Formyltetrahydrofolate + N1-(5-Phospho-D-ribosyl)glycinamide -> N2-Formyl-N1-(5-phospho-D-ribosyl)glycinamide + H+ + 5,6,7,8-Tetrahydrofolate  (cytosol)
   Genes: 655813.4.733_3.peg

8. Phosphoribosylformylglycinamidine Synthase, EC 6.3.5.3
   ATP + N2-Formyl-N1-(5-phospho-D-ribosyl)glycinamide + L-glutamine + H2O -> ADP + 2-(Formamido)-N1-(5-phospho-D-ribosyl)acetamidine + L-glutamate + H+ + phosphate  (cytosol)
   Genes: 655813.4.730_5_6.peg or 655813.4.730_5_6.peg

9. phosphoribosylaminoimidazole synthase, EC 6.3.3.1
   ATP + 2-(Formamido)-N1-(5-phospho-D-ribosyl)acetamidine -> ADP + 5-amino-1-(5-phospho-D-ribosyl)imidazole + 2 H+ + phosphate  (cytosol)
   Genes: 655813.4.732_8.peg

10. Phosphoribosylaminoimidazole carboxylase, EC 4.1.1.21
   5-amino-1-(5-phospho-D-ribosyl)imidazole + ATP + Bicarbonate -> 5-amino-1-(5-phospho-D-ribosyl)imidazole-4-carboxylate + ADP + H+ + phosphate  (cytosol)
   Genes: 655813.4.736_22.peg or 655813.4.737_9.peg

11. phosphoribosylaminoimidazolesuccinocarboxamide synthase, EC 6.3.2.6
   5-amino-1-(5-phospho-D-ribosyl)imidazole-4-carboxylate + L-aspartate + ATP -> (S)-2-[5-Amino-1-(5-phospho-D-ribosyl)imidazole-4-carboxamido]succinate + ADP + H+ + phosphate  (cytosol)
   Genes: 655813.4.729_10.peg